A KEGG organism pathway
Organism: Polaribacter batillariae (Prokaryotes > Bacteria > Bacteroidota > Polaribacter) (part 4 of 6)
The steps and any description are KEGG's general ones. This genome's genes are matched to them by orthology.

Reaction sequence 57:
6. Shikimate 3-phosphate <=> 5-O-(1-Carboxyvinyl)-3-phosphoshikimate. Phosphoenolpyruvate + Shikimate 3-phosphate <=> Orthophosphate + 5-O-(1-Carboxyvinyl)-3-phosphoshikimate (R03460, EC 2.5.1.19). Catalysed by 3-phosphoshikimate 1-carboxyvinyltransferase: JL193_06180.
7. 5-O-(1-Carboxyvinyl)-3-phosphoshikimate <=> Chorismate. 5-O-(1-Carboxyvinyl)-3-phosphoshikimate <=> Chorismate + Orthophosphate (R01714, EC 4.2.3.5). Catalysed by chorismate synthase: aroC (JL193_04560).

Reaction sequence 58 (genes listed for only part of it):
1. UDP <=> dUDP. Reaction R02018 (JL193_07625, JL193_07620), as in step 7 of reaction sequence 7.
2. dUDP <=> dUTP. Reaction R02331 (JL193_02610), as in step 8 of reaction sequence 7.
3. dUTP <=> dUMP. dUTP + H2O <=> dUMP + Diphosphate (R02100, EC 3.6.1.23). Catalysed by dUTP diphosphatase: dut (JL193_09265).
4. dUMP <=> dTMP. dUMP + 5,10-Methylenetetrahydrofolate <=> Dihydrofolate + dTMP (R02101, EC 2.1.1.45). Catalysed by thymidylate synthase: JL193_12155.
5. dTMP <=> dTDP. Reaction R02094. No gene is listed for this step.
6. dTDP <=> dTTP. ATP + dTDP <=> ADP + dTTP (R02093, EC 2.7.4.6). Catalysed by nucleoside-diphosphate kinase: JL193_02610.

Reaction sequence 59 (genes listed for only part of it):
1. D-Glucuronate <=> D-Fructuronate (R01482, EC 5.3.1.12). Catalysed by glucuronate isomerase: uxaC.
2. D-Fructuronate <=> D-Mannonate. Reaction R02454. No gene is listed for this step.
3. D-Mannonate <=> 2-Dehydro-3-deoxy-D-gluconate. D-Mannonate <=> 2-Dehydro-3-deoxy-D-gluconate + H2O (R05606, EC 4.2.1.8). Catalysed by mannonate dehydratase: uxuA (JL193_04030).
4. 2-Dehydro-3-deoxy-D-gluconate <=> 2-Dehydro-3-deoxy-6-phospho-D-gluconate. Reaction R01541 (JL193_03655), as in step 4 of reaction sequence 18.
5. 2-Dehydro-3-deoxy-6-phospho-D-gluconate <=> Pyruvate + D-Glyceraldehyde 3-phosphate. Reaction R05605 (JL193_03650), as in step 5 of reaction sequence 18.

Reaction sequence 60 (genes listed for only part of it):
1. L-Tyrosine <=> 3-(4-Hydroxyphenyl)pyruvate. L-Tyrosine + 2-Oxoglutarate <=> 3-(4-Hydroxyphenyl)pyruvate + L-Glutamate (R00734, EC 2.6.1.1, 2.6.1.9). Catalysed by aspartate aminotransferase: JL193_01690, JL193_05000; histidinol-phosphate aminotransferase: hisC.
2. 3-(4-Hydroxyphenyl)pyruvate <=> Homogentisate. 3-(4-Hydroxyphenyl)pyruvate + Oxygen <=> Homogentisate + CO2 (R02521, EC 1.13.11.27). Catalysed by 4-hydroxyphenylpyruvate dioxygenase: hppD (JL193_07475).
3. Homogentisate <=> 4-Maleylacetoacetate. Homogentisate + Oxygen <=> 4-Maleylacetoacetate (R02519, EC 1.13.11.5). Catalysed by homogentisate 1,2-dioxygenase: JL193_07480.
4. 4-Maleylacetoacetate <=> 4-Fumarylacetoacetate. Reaction R03181. No gene is listed for this step.
5. 4-Fumarylacetoacetate <=> Acetoacetate + Fumarate. Acetoacetate + Fumarate <=> 4-Fumarylacetoacetate + H2O (R01364, EC 3.7.1.2). Catalysed by fumarylacetoacetase: fahA (JL193_00850).

Reaction sequence 61 (genes listed for only part of it):
1. L-Valine <=> 3-Methyl-2-oxobutanoic acid. Reaction R01214 (JL193_03585, JL193_06440), as in step 5 of reaction sequence 40.
2. 3-Methyl-2-oxobutanoic acid <=> 2-Dehydropantoate. 5,10-Methylenetetrahydrofolate + 3-Methyl-2-oxobutanoic acid + H2O <=> Tetrahydrofolate + 2-Dehydropantoate (R01226, EC 2.1.2.11). Catalysed by 3-methyl-2-oxobutanoate hydroxymethyltransferase: panB (JL193_09105).
3. 2-Dehydropantoate <=> (R)-Pantoate. Reaction R02472. No gene is listed for this step.
4. New starting compound: L-Aspartate <=> beta-Alanine. L-Aspartate <=> beta-Alanine + CO2 (R00489, EC 4.1.1.11). Catalysed by aspartate 1-decarboxylase: JL193_10370.
5. (R)-Pantoate + beta-Alanine <=> Pantothenate. ATP + (R)-Pantoate + beta-Alanine <=> AMP + Diphosphate + Pantothenate (R02473, EC 6.3.2.1). Catalysed by pantoate--beta-alanine ligase: JL193_10375.

Reaction sequence 62 (genes listed for only part of it):
1. Acetyl-CoA <=> Acetoacetyl-CoA. 2 Acetyl-CoA <=> CoA + Acetoacetyl-CoA (R00238, EC 2.3.1.16, 2.3.1.9). Catalysed by acetyl-CoA C-acetyltransferase: JL193_04075; acetyl-CoA acyltransferase: JL193_03445.
2. Acetoacetyl-CoA + Acetyl-CoA <=> (S)-3-Hydroxy-3-methylglutaryl-CoA. Reaction R01978. No gene is listed for this step.
3. (S)-3-Hydroxy-3-methylglutaryl-CoA <=> (R)-Mevalonate. Reaction R02082. No gene is listed for this step.
4. (R)-Mevalonate <=> (R)-5-Phosphomevalonate. ATP + (R)-Mevalonate <=> ADP + (R)-5-Phosphomevalonate (R02245, EC 2.7.1.36). Catalysed by mevalonate kinase: JL193_13285.
5. (R)-5-Phosphomevalonate <=> (R)-5-Diphosphomevalonate. Reaction R03245. No gene is listed for this step.
6. (R)-5-Diphosphomevalonate <=> Isopentenyl diphosphate. ATP + (R)-5-Diphosphomevalonate <=> ADP + Orthophosphate + Isopentenyl diphosphate + CO2 (R01121, EC 4.1.1.33). Catalysed by diphosphomevalonate decarboxylase: JL193_13275.
7. Isopentenyl diphosphate <=> Dimethylallyl diphosphate (R01123, EC 5.3.3.2). Catalysed by isopentenyl-diphosphate Delta-isomerase: idi (JL193_02425), JL193_03885.

Reaction sequence 63 (genes listed for only part of it):
1. GTP <=> (8S)-3',8-Cyclo-7,8-dihydroguanosine 5'-triphosphate. GTP + S-Adenosyl-L-methionine + Reduced acceptor <=> (8S)-3',8-Cyclo-7,8-dihydroguanosine 5'-triphosphate + 5'-Deoxyadenosine + L-Methionine + Acceptor (R09394, EC 4.1.99.22). Catalysed by GTP 3',8-cyclase: moaA (JL193_10965).
2. (8S)-3',8-Cyclo-7,8-dihydroguanosine 5'-triphosphate <=> Precursor Z. (8S)-3',8-Cyclo-7,8-dihydroguanosine 5'-triphosphate + H2O <=> Precursor Z + Diphosphate (R11372, EC 4.6.1.17). Catalysed by cyclic pyranopterin monophosphate synthase: moaC (JL193_10975).
3. Precursor Z <=> Molybdopterin. Precursor Z + 2 Thiocarboxy-[sulfur-carrier protein] <=> Molybdopterin + 2 Sulfur-carrier protein (R09395, EC 2.8.1.12). Catalysed by molybdopterin synthase catalytic subunit: JL193_07610.
4. Molybdopterin <=> Adenylated molybdopterin. Reaction R09726. No gene is listed for this step.
5. Adenylated molybdopterin <=> Molybdoenzyme molybdenum cofactor. Adenylated molybdopterin + Molybdate <=> Molybdoenzyme molybdenum cofactor + AMP + H2O (R09735, EC 2.10.1.1). Catalysed by molybdopterin molybdotransferase: JL193_10970.

Reaction sequence 64 (genes listed for only part of it):
1. D-Fructose 6-phosphate <=> D-Glucosamine 6-phosphate. L-Glutamine + D-Fructose 6-phosphate <=> L-Glutamate + D-Glucosamine 6-phosphate (R00768, EC 2.6.1.16). Catalysed by glutamine---fructose-6-phosphate transaminase (isomerizing): glmS (JL193_10390).
2. D-Glucosamine 6-phosphate <=> alpha-D-Glucosamine 1-phosphate. Reaction R02060. No gene is listed for this step.
3. alpha-D-Glucosamine 1-phosphate <=> N-Acetyl-alpha-D-glucosamine 1-phosphate. Reaction R05332. No gene is listed for this step.
4. N-Acetyl-alpha-D-glucosamine 1-phosphate <=> UDP-N-acetyl-alpha-D-glucosamine. Reaction R00416. No gene is listed for this step.
5. UDP-N-acetyl-alpha-D-glucosamine <=> UDP-N-acetyl-3-(1-carboxyvinyl)-D-glucosamine. Phosphoenolpyruvate + UDP-N-acetyl-alpha-D-glucosamine <=> UDP-N-acetyl-3-(1-carboxyvinyl)-D-glucosamine + Orthophosphate (R00660, EC 2.5.1.7). Catalysed by UDP-N-acetylglucosamine 1-carboxyvinyltransferase: murA (JL193_00645).
6. UDP-N-acetyl-3-(1-carboxyvinyl)-D-glucosamine <=> UDP-N-acetylmuramate. UDP-N-acetylmuramate + NAD+ <=> UDP-N-acetyl-3-(1-carboxyvinyl)-D-glucosamine + NADH + H+ (R03191, EC 1.3.1.98). Catalysed by UDP-N-acetylmuramate dehydrogenase: murB (JL193_01675). Alternatively: UDP-N-acetylmuramate + NADP+ <=> UDP-N-acetyl-3-(1-carboxyvinyl)-D-glucosamine + NADPH + H+ (R03192, EC 1.3.1.98). Catalysed by UDP-N-acetylmuramate dehydrogenase: murB.

Reaction sequence 65 (genes listed for only part of it):
1. UDP-N-acetyl-alpha-D-glucosamine <=> UDP-N-acetyl-2-amino-2-deoxy-D-glucuronate. Reaction R00421 (JL193_14505), as in step 1 of reaction sequence 31.
2. UDP-N-acetyl-2-amino-2-deoxy-D-glucuronate <=> UDP-2-acetamido-2-deoxy-alpha-D-ribo-hex-3-uluronate. UDP-N-acetyl-2-amino-2-deoxy-D-glucuronate + NAD+ <=> UDP-2-acetamido-2-deoxy-alpha-D-ribo-hex-3-uluronate + NADH + H+ (R10140, EC 1.1.1.335). Catalysed by UDP-N-acetyl-2-amino-2-deoxyglucuronate dehydrogenase: JL193_14510.
3. UDP-2-acetamido-2-deoxy-alpha-D-ribo-hex-3-uluronate <=> UDP-2-acetamido-3-amino-2,3-dideoxy-alpha-D-glucuronate. UDP-2-acetamido-2-deoxy-alpha-D-ribo-hex-3-uluronate + L-Glutamate <=> UDP-2-acetamido-3-amino-2,3-dideoxy-alpha-D-glucuronate + 2-Oxoglutarate (R10141, EC 2.6.1.98). Catalysed by UDP-2-acetamido-2-deoxy-ribo-hexuluronate aminotransferase: JL193_05970.
4. UDP-2-acetamido-3-amino-2,3-dideoxy-alpha-D-glucuronate <=> UDP-2,3-diacetamido-2,3-dideoxy-alpha-D-glucuronate. Acetyl-CoA + UDP-2-acetamido-3-amino-2,3-dideoxy-alpha-D-glucuronate <=> CoA + UDP-2,3-diacetamido-2,3-dideoxy-alpha-D-glucuronate (R10100, EC 2.3.1.201). Catalysed by UDP-2-acetamido-3-amino-2,3-dideoxy-glucuronate N-acetyltransferase: JL193_10450.
5. UDP-2,3-diacetamido-2,3-dideoxy-alpha-D-glucuronate <=> UDP-2,3-diacetamido-2,3-dideoxy-alpha-D-mannuronate. Reaction R09600. No gene is listed for this step.

Reaction sequence 66:
1. Chorismate <=> Prephenate (R01715, EC 5.4.99.5). Catalysed by chorismate mutase: JL193_05425.
2. Prephenate <=> Phenylpyruvate. Prephenate <=> Phenylpyruvate + H2O + CO2 (R01373, EC 4.2.1.51). Catalysed by prephenate dehydratase: JL193_05440.
3. Phenylpyruvate <=> L-Phenylalanine. L-Phenylalanine + 2-Oxoglutarate <=> Phenylpyruvate + L-Glutamate (R00694, EC 2.6.1.1, 2.6.1.9). Catalysed by aspartate aminotransferase: JL193_01690, JL193_05000; histidinol-phosphate aminotransferase: hisC.

Reaction sequence 67 (genes listed for only part of it):
1. Glycine + Lipoylprotein <=> [Protein]-S8-aminomethyldihydrolipoyllysine + CO2. Reaction R03425. No gene is listed for this step.
2. [Protein]-S8-aminomethyldihydrolipoyllysine + Tetrahydrofolate <=> Dihydrolipoylprotein + 5,10-Methylenetetrahydrofolate + Ammonia (R04125, EC 2.1.2.10). Catalysed by glycine cleavage system T protein (aminomethyltransferase): gcvT (JL193_01135).
3. Dihydrolipoylprotein <=> Lipoylprotein. Dihydrolipoylprotein + NAD+ <=> Lipoylprotein + NADH + H+ (R03815, EC 1.8.1.4). Catalysed by dihydrolipoyl dehydrogenase: lpdA.
4. From the substrate of step 2: Glycine + Tetrahydrofolate <=> Ammonia + 5,10-Methylenetetrahydrofolate. Glycine + Tetrahydrofolate + NAD+ <=> 5,10-Methylenetetrahydrofolate + Ammonia + CO2 + NADH + H+ (R01221, EC 1.4.1.27). Catalysed by dihydrolipoyl dehydrogenase: lpdA; glycine cleavage system T protein (aminomethyltransferase): gcvT; glycine cleavage system H protein: gcvH (JL193_07895).

Reaction sequence 68 (genes listed for only part of it):
1. Hydroxyproline <=> cis-4-Hydroxy-D-proline (R03296, EC 5.1.1.8). Catalysed by 4-hydroxyproline epimerase: JL193_14740.
2. cis-4-Hydroxy-D-proline <=> 1-Pyrroline-4-hydroxy-2-carboxylate. Reaction R11428. No gene is listed for this step.
3. 1-Pyrroline-4-hydroxy-2-carboxylate <=> 2,5-Dioxopentanoate. 1-Pyrroline-4-hydroxy-2-carboxylate + H2O <=> 2,5-Dioxopentanoate + Ammonia (R02280, EC 3.5.4.22). Catalysed by 1-pyrroline-4-hydroxy-2-carboxylate deaminase: JL193_14755.
4. 2,5-Dioxopentanoate <=> 2-Oxoglutarate. 2,5-Dioxopentanoate + NADP+ + H2O <=> 2-Oxoglutarate + NADPH + H+ (R00264, EC 1.2.1.26). Catalysed by 2,5-dioxopentanoate dehydrogenase: JL193_14750.

Reaction sequence 69 (genes listed for only part of it):
1. 5-(2-Hydroxyethyl)-4-methylthiazole <=> 4-Methyl-5-(2-phosphooxyethyl)thiazole. Reaction R04448. No gene is listed for this step.
2. New starting compound: 4-Amino-5-hydroxymethyl-2-methylpyrimidine <=> 4-Amino-2-methyl-5-(phosphooxymethyl)pyrimidine. ATP + 4-Amino-5-hydroxymethyl-2-methylpyrimidine <=> ADP + 4-Amino-2-methyl-5-(phosphooxymethyl)pyrimidine (R03471, EC 2.7.1.49). Catalysed by hydroxymethylpyrimidine/phosphomethylpyrimidine kinase: JL193_01430.
3. 4-Amino-2-methyl-5-(phosphooxymethyl)pyrimidine <=> 4-Amino-5-hydroxymethyl-2-methylpyrimidine diphosphate. Reaction R04509 (JL193_01430), as in step 7 of reaction sequence 53.
4. 4-Amino-5-hydroxymethyl-2-methylpyrimidine diphosphate + 4-Methyl-5-(2-phosphooxyethyl)thiazole <=> Thiamin monophosphate. 4-Amino-5-hydroxymethyl-2-methylpyrimidine diphosphate + 4-Methyl-5-(2-phosphooxyethyl)thiazole <=> Diphosphate + Thiamin monophosphate (R03223, EC 2.5.1.3). Catalysed by thiamine-phosphate pyrophosphorylase: thiE, JL193_01435.

Reaction sequence 70 (genes listed for only part of it):
1. 3-Phospho-D-glycerate <=> 3-Phosphonooxypyruvate. 3-Phospho-D-glycerate + NAD+ <=> 3-Phosphonooxypyruvate + NADH + H+ (R01513, EC 1.1.1.95). Catalysed by D-3-phosphoglycerate dehydrogenase / 2-oxoglutarate reductase: JL193_00950, JL193_09110, serA (JL193_14230).
2. 3-Phosphonooxypyruvate <=> O-Phospho-L-serine. O-Phospho-L-serine + 2-Oxoglutarate <=> 3-Phosphonooxypyruvate + L-Glutamate (R04173, EC 2.6.1.52). Catalysed by phosphoserine aminotransferase: serC (JL193_00955).
3. O-Phospho-L-serine <=> L-Serine. Reaction R00582. No gene is listed for this step.

Reaction sequence 71 (genes listed for only part of it):
1. L-Arginine <=> Agmatine. L-Arginine <=> Agmatine + CO2 (R00566, EC 4.1.1.19). Catalysed by arginine decarboxylase: JL193_00235.
2. Agmatine <=> Putrescine. Agmatine + H2O <=> Putrescine + Urea (R01157, EC 3.5.3.11). Catalysed by agmatinase: speB (JL193_00240).
3. New starting compound: S-Adenosyl-L-methionine <=> S-Adenosylmethioninamine. Reaction R00178. No gene is listed for this step.
4. S-Adenosylmethioninamine + Putrescine <=> Spermidine. Reaction R01920. No gene is listed for this step.

Reaction sequence 72 (genes listed for only part of it):
1. Propanoyl-CoA <=> (S)-Methylmalonyl-CoA. Reaction R01859. No gene is listed for this step.
2. (S)-Methylmalonyl-CoA <=> (R)-Methylmalonyl-CoA. (R)-Methylmalonyl-CoA <=> (S)-Methylmalonyl-CoA (R02765, EC 5.1.99.1). Catalysed by methylmalonyl-CoA/ethylmalonyl-CoA epimerase: mce (JL193_11065).
3. (R)-Methylmalonyl-CoA <=> Succinyl-CoA (R00833, EC 5.4.99.2). Catalysed by methylmalonyl-CoA mutase: scpA (JL193_04635), JL193_04645.

Reaction sequence 73 (genes listed for only part of it):
1. Lycopene <=> delta-Carotene. Reaction R06963. No gene is listed for this step.
2. delta-Carotene <=> alpha-Carotene (R06962, EC 5.5.1.19). Catalysed by lycopene beta-cyclase: JL193_05730.
3. alpha-Carotene <=> Zeinoxanthin. alpha-Carotene + 2 Reduced ferredoxin + H+ + Oxygen <=> Zeinoxanthin + 2 Oxidized ferredoxin + H2O (R07530, EC 1.14.15.24). Catalysed by beta-carotene 3-hydroxylase: JL193_00365.
4. Zeinoxanthin <=> Lutein. Reaction R07531. No gene is listed for this step.

Reaction sequence 74 (genes listed for only part of it):
1. UDP-N,N'-diacetylbacillosamine <=> 2,4-Diacetamido-2,4,6-trideoxy-D-mannopyranose. Reaction R10187. No gene is listed for this step.
2. 2,4-Diacetamido-2,4,6-trideoxy-D-mannopyranose <=> N,N'-Diacetyllegionaminate. 2,4-Diacetamido-2,4,6-trideoxy-D-mannopyranose + Phosphoenolpyruvate + H2O <=> N,N'-Diacetyllegionaminate + Orthophosphate (R10304, EC 2.5.1.101). Catalysed by N,N'-diacetyllegionaminate synthase: JL193_16055.
3. N,N'-Diacetyllegionaminate <=> CMP-N,N'-diacetyllegionaminate. CTP + N,N'-Diacetyllegionaminate <=> CMP-N,N'-diacetyllegionaminate + Diphosphate (R10182, EC 2.7.7.82). Catalysed by CMP-N,N'-diacetyllegionaminic acid synthase: JL193_16070.

Further reactions:
- (S)-3-Hydroxyhexadecanoyl-CoA <=> 3-Oxopalmitoyl-CoA. (S)-3-Hydroxyhexadecanoyl-CoA + NAD+ <=> 3-Oxopalmitoyl-CoA + NADH + H+ (R04737, EC 1.1.1.35). Catalysed by 3-hydroxyacyl-CoA dehydrogenase: JL193_03435.
- 3-Oxopalmitoyl-CoA <=> Tetradecanoyl-CoA + Acetyl-CoA. Tetradecanoyl-CoA + Acetyl-CoA <=> CoA + 3-Oxopalmitoyl-CoA (R03991, EC 2.3.1.16). Catalysed by acetyl-CoA acyltransferase: JL193_03445.
- (S)-3-Hydroxytetradecanoyl-CoA <=> 3-Oxotetradecanoyl-CoA. (S)-3-Hydroxytetradecanoyl-CoA + NAD+ <=> 3-Oxotetradecanoyl-CoA + NADH (R04739, EC 1.1.1.35). Catalysed by 3-hydroxyacyl-CoA dehydrogenase: JL193_03435.
- 3-Oxotetradecanoyl-CoA <=> Lauroyl-CoA + Acetyl-CoA. Lauroyl-CoA + Acetyl-CoA <=> CoA + 3-Oxotetradecanoyl-CoA (R03858, EC 2.3.1.16). Catalysed by acetyl-CoA acyltransferase: JL193_03445.
- (S)-3-Hydroxydodecanoyl-CoA <=> 3-Oxododecanoyl-CoA. (S)-3-Hydroxydodecanoyl-CoA + NAD+ <=> 3-Oxododecanoyl-CoA + NADH + H+ (R04741, EC 1.1.1.35). Catalysed by 3-hydroxyacyl-CoA dehydrogenase: JL193_03435.
- 3-Oxododecanoyl-CoA <=> Decanoyl-CoA + Acetyl-CoA. Decanoyl-CoA + Acetyl-CoA <=> CoA + 3-Oxododecanoyl-CoA (R04742, EC 2.3.1.16). Catalysed by acetyl-CoA acyltransferase: JL193_03445.
- (S)-Hydroxydecanoyl-CoA <=> 3-Oxodecanoyl-CoA. (S)-Hydroxydecanoyl-CoA + NAD+ <=> 3-Oxodecanoyl-CoA + NADH + H+ (R04743, EC 1.1.1.35). Catalysed by 3-hydroxyacyl-CoA dehydrogenase: JL193_03435.
- 3-Oxodecanoyl-CoA <=> Octanoyl-CoA + Acetyl-CoA. Octanoyl-CoA + Acetyl-CoA <=> CoA + 3-Oxodecanoyl-CoA (R03778, EC 2.3.1.16). Catalysed by acetyl-CoA acyltransferase: JL193_03445.
- (S)-3-Hydroxyoctanoyl-CoA <=> 3-Oxooctanoyl-CoA. (S)-3-Hydroxyoctanoyl-CoA + NAD+ <=> 3-Oxooctanoyl-CoA + NADH + H+ (R04745, EC 1.1.1.35). Catalysed by 3-hydroxyacyl-CoA dehydrogenase: JL193_03435.
- 3-Oxooctanoyl-CoA <=> Hexanoyl-CoA + Acetyl-CoA. Hexanoyl-CoA + Acetyl-CoA <=> CoA + 3-Oxooctanoyl-CoA (R04747, EC 2.3.1.16). Catalysed by acetyl-CoA acyltransferase: JL193_03445.
- (S)-Hydroxyhexanoyl-CoA <=> 3-Oxohexanoyl-CoA. (S)-Hydroxyhexanoyl-CoA + NAD+ <=> 3-Oxohexanoyl-CoA + NADH + H+ (R04748, EC 1.1.1.35). Catalysed by 3-hydroxyacyl-CoA dehydrogenase: JL193_03435.
- 3-Oxohexanoyl-CoA <=> Butanoyl-CoA + Acetyl-CoA. Acetyl-CoA + Butanoyl-CoA <=> CoA + 3-Oxohexanoyl-CoA (R01177, EC 2.3.1.16, 2.3.1.9). Catalysed by acetyl-CoA C-acetyltransferase: JL193_04075; acetyl-CoA acyltransferase: JL193_03445.
- Crotonoyl-CoA <=> (S)-3-Hydroxybutanoyl-CoA. (S)-3-Hydroxybutanoyl-CoA <=> Crotonoyl-CoA + H2O (R03026, EC 4.2.1.150). Catalysed by short-chain-enoyl-CoA hydratase: JL193_10635.
- (S)-3-Hydroxybutanoyl-CoA <=> Acetoacetyl-CoA. (S)-3-Hydroxybutanoyl-CoA + NAD+ <=> Acetoacetyl-CoA + NADH + H+ (R01975, EC 1.1.1.35). Catalysed by 3-hydroxyacyl-CoA dehydrogenase: JL193_03435.
- Delta7-Avenasterol <=> 5-Dehydroavenasterol. Delta7-Avenasterol + 2 Ferrocytochrome b5 + Oxygen + 2 H+ <=> 5-Dehydroavenasterol + 2 Ferricytochrome b5 + 2 H2O (R07486, EC 1.14.19.20). Catalysed by Delta7-sterol 5-desaturase: JL193_10305.
- Episterol <=> 5-Dehydroepisterol. Episterol + 2 Ferrocytochrome b5 + Oxygen + 2 H+ <=> 5-Dehydroepisterol + 2 Ferricytochrome b5 + 2 H2O (R07491, EC 1.14.19.20). Catalysed by Delta7-sterol 5-desaturase: JL193_10305.
- 3-Oxopropanoate <=> 3-Hydroxypropanoate. 3-Hydroxypropanoate + NADP+ <=> 3-Oxopropanoate + NADPH + H+ (R09289, EC 1.1.1.-). Catalysed by 3-hydroxy acid dehydrogenase / malonic semialdehyde reductase: JL193_09375.
- Lathosterol <=> 7-Dehydrocholesterol. Lathosterol + 2 Ferrocytochrome b5 + Oxygen + 2 H+ <=> 7-Dehydrocholesterol + 2 Ferricytochrome b5 + 2 H2O (R07215, EC 1.14.19.20). Catalysed by Delta7-sterol 5-desaturase: JL193_10305.
- 2-Hydroxymuconate semialdehyde <=> 2-Hydroxymuconate. 2-Hydroxymuconate semialdehyde + NAD+ + H2O <=> 2-Hydroxymuconate + NADH + H+ (R02762, EC 1.2.1.85). Catalysed by aminomuconate-semialdehyde/2-hydroxymuconate-6-semialdehyde dehydrogenase: JL193_14270.
- 2-Hydroxy-5-methyl-cis,cis-muconic semialdehyde <=> 2-Hydroxy-5-methyl-cis,cis-muconate. 2-Hydroxy-5-methyl-cis,cis-muconic semialdehyde + NAD+ + H2O <=> 2-Hydroxy-5-methyl-cis,cis-muconate + NADH + H+ (R05353, EC 1.2.1.85). Catalysed by aminomuconate-semialdehyde/2-hydroxymuconate-6-semialdehyde dehydrogenase: JL193_14270.
- 3-Oxo-OPC8-CoA <=> OPC6-CoA. OPC6-CoA + Acetyl-CoA <=> CoA + 3-Oxo-OPC8-CoA (R07891, EC 2.3.1.16). Catalysed by acetyl-CoA acyltransferase: JL193_03445.
- 3-Oxo-OPC6-CoA <=> OPC4-CoA. OPC4-CoA + Acetyl-CoA <=> CoA + 3-Oxo-OPC6-CoA (R07895, EC 2.3.1.16). Catalysed by acetyl-CoA acyltransferase: JL193_03445.
- 3-Oxo-OPC4-CoA <=> (+)-7-Isojasmonic acid CoA. (+)-7-Isojasmonic acid CoA + Acetyl-CoA <=> CoA + 3-Oxo-OPC4-CoA (R07899, EC 2.3.1.16). Catalysed by acetyl-CoA acyltransferase: JL193_03445.
- (2S)-Ethylmalonyl-CoA <=> (2R)-Ethylmalonyl-CoA (R09979, EC 5.1.99.1). Catalysed by methylmalonyl-CoA/ethylmalonyl-CoA epimerase: mce.
- 2-Oxoglutarate <=> L-Glutamate. L-Glutamate + NADP+ + H2O <=> 2-Oxoglutarate + Ammonia + NADPH + H+ (R00248, EC 1.4.1.13, 1.4.1.4). Catalysed by glutamate dehydrogenase (NADP+): gdhA (JL193_09825); glutamate synthase (NADPH) large chain: gltB (JL193_14455); glutamate synthase (NADPH) small chain: JL193_14460.
- 5-Oxopentanoate <=> Glutarate. 5-Oxopentanoate + NAD+ + H2O <=> Glutarate + NADH + H+ (R02401, EC 1.2.1.20). Catalysed by succinate-semialdehyde dehydrogenase / glutarate-semialdehyde dehydrogenase: JL193_00885.
- Glutaryl-CoA <=> Crotonoyl-CoA. Glutaryl-CoA + Electron-transferring flavoprotein <=> Crotonoyl-CoA + Reduced electron-transferring flavoprotein + CO2 (R02488, EC 1.3.8.6). Catalysed by glutaryl-CoA dehydrogenase: JL193_08465.
- L-Lysine <=> D-Lysine (R00460, EC 5.1.1.10). Catalysed by amino-acid racemase: JL193_01860.
- L-2-Aminoadipate 6-semialdehyde <=> L-2-Aminoadipate (R13037). Catalysed by L-aminoadipate-semialdehyde dehydrogenase: JL193_10245.
- Uridine <=> alpha-D-Ribose 1-phosphate. Uridine + Orthophosphate <=> Uracil + alpha-D-Ribose 1-phosphate (R01876, EC 2.4.2.3). Catalysed by uridine phosphorylase: JL193_02450.
- Guanosine <=> alpha-D-Ribose 1-phosphate. Guanosine + Orthophosphate <=> Guanine + alpha-D-Ribose 1-phosphate (R02147, EC 2.4.2.1). Catalysed by purine-nucleoside phosphorylase: JL193_06055.
- 2-Methoxy-6-all-trans-polyprenyl-1,4-benzoquinol <=> 5-Methoxy-2-methyl-3-(all-trans-polyprenyl)benzene-1,4-diol. S-Adenosyl-L-methionine + 2-Methoxy-6-all-trans-polyprenyl-1,4-benzoquinol <=> S-Adenosyl-L-homocysteine + 5-Methoxy-2-methyl-3-(all-trans-polyprenyl)benzene-1,4-diol (R09737, EC 2.1.1.201). Catalysed by demethylmenaquinone methyltransferase / 2-methoxy-6-polyprenyl-1,4-benzoquinol methylase: ubiE.
- UDP-glucose <=> UDP-glucuronate. UDP-glucose + H2O + 2 NAD+ <=> UDP-glucuronate + 2 NADH + 2 H+ (R00286, EC 1.1.1.22). Catalysed by UDPglucose 6-dehydrogenase: JL193_14495.
- D-Xylulose <=> D-Xylulose 5-phosphate. ATP + D-Xylulose <=> ADP + D-Xylulose 5-phosphate (R01639, EC 2.7.1.17). Catalysed by xylulokinase: JL193_08005.
- (GlcA)2 (GlcNAc)2 (S)2 <=> (GlcA)2 (GlcNAc)1 (S)2. G13038 + H2O <=> G13039 + N-Acetyl-D-glucosamine (R07816, EC 3.2.1.50). Catalysed by alpha-N-acetylglucosaminidase: JL193_09425, JL193_16485.
- Phenylacetyl-CoA <=> 2-(1,2-Epoxy-1,2-dihydrophenyl)acetyl-CoA. Phenylacetyl-CoA + Oxygen + NADPH + H+ <=> 2-(1,2-Epoxy-1,2-dihydrophenyl)acetyl-CoA + H2O + NADP+ (R09838, EC 1.14.13.149). Catalysed by ring-1,2-phenylacetyl-CoA epoxidase subunit PaaE: JL193_07915.
- (3S)-3-Hydroxyadipyl-CoA <=> 3-Oxoadipyl-CoA. (3S)-3-Hydroxyadipyl-CoA + NAD+ <=> 3-Oxoadipyl-CoA + NADH + H+ (R06941, EC 1.1.1.157). Catalysed by 3-hydroxybutyryl-CoA dehydrogenase: JL193_02805.
- 3-Oxoadipyl-CoA <=> Succinyl-CoA. Succinyl-CoA + Acetyl-CoA <=> CoA + 3-Oxoadipyl-CoA (R00829, EC 2.3.1.16). Catalysed by acetyl-CoA acyltransferase: JL193_03445.
- Coproporphyrin III <=> Fe-coproporphyrin III. Fe-coproporphyrin III + 2 H+ <=> Coproporphyrin III + Fe2+ (R11329, EC 4.99.1.9). Catalysed by protoporphyrin/coproporphyrin ferrochelatase: hemH.
- L-Leucine <=> 4-Methyl-2-oxopentanoate. L-Leucine + 2-Oxoglutarate <=> 4-Methyl-2-oxopentanoate + L-Glutamate (R01090, EC 2.6.1.42). Catalysed by branched-chain amino acid aminotransferase: JL193_03585, JL193_06440.
- 4-Methyl-2-oxopentanoate + Thiamin diphosphate <=> 3-Methyl-1-hydroxybutyl-ThPP + CO2 (R07601, EC 1.2.4.4). Catalysed by 2-oxoisovalerate dehydrogenase E1 component: JL193_01085.
- 3-Methyl-1-hydroxybutyl-ThPP + Enzyme N6-(lipoyl)lysine <=> [Dihydrolipoyllysine-residue (2-methylpropanoyl)transferase] S-(3-methylbutanoyl)dihydrolipoyllysine + Thiamin diphosphate (R07602, EC 1.2.4.4). Catalysed by 2-oxoisovalerate dehydrogenase E1 component: JL193_01085.
- 3-Methylcrotonyl-CoA <=> 3-Methylglutaconyl-CoA. ATP + 3-Methylcrotonyl-CoA + HCO3- <=> ADP + Orthophosphate + 3-Methylglutaconyl-CoA (R04138, EC 6.4.1.4). Catalysed by 3-methylcrotonyl-CoA carboxylase beta subunit: JL193_02390.
- (S)-3-Hydroxy-3-methylglutaryl-CoA <=> Acetoacetate. (S)-3-Hydroxy-3-methylglutaryl-CoA <=> Acetyl-CoA + Acetoacetate (R01360, EC 4.1.3.4). Catalysed by hydroxymethylglutaryl-CoA lyase: JL193_02525.
- D-Glyceraldehyde 3-phosphate + Pyruvate <=> 1-Deoxy-D-xylulose 5-phosphate. Pyruvate + D-Glyceraldehyde 3-phosphate <=> 1-Deoxy-D-xylulose 5-phosphate + CO2 (R05636, EC 2.2.1.7). Catalysed by 1-deoxy-D-xylulose-5-phosphate synthase: JL193_07835.
- Oxaloacetate <=> L-Aspartate. L-Aspartate + 2-Oxoglutarate <=> Oxaloacetate + L-Glutamate (R00355, EC 2.6.1.1). Catalysed by aspartate aminotransferase: JL193_01690, JL193_05000.
- Coenzyme M 7-mercaptoheptanoylthreonine-phosphate heterodisulfide <=> Coenzyme B + Coenzyme M. Coenzyme M 7-mercaptoheptanoylthreonine-phosphate heterodisulfide + Dihydromethanophenazine <=> Coenzyme B + Coenzyme M + Methanophenazine (R04540, EC 1.8.98.1). Catalysed by heterodisulfide reductase subunit D: JL193_15005.
- Anthraniloyl-CoA <=> 2-Methylquinolin-4-ol. Anthraniloyl-CoA + 2 Malonyl-CoA <=> 2-Methylquinolin-4-ol + 3 CO2 + 3 CoA (R12049, EC 2.3.1.-). Catalysed by acyl carrier protein: JL193_09700, JL193_09715, JL193_10110.
- Indoleglycerol phosphate <=> Indole. Indoleglycerol phosphate <=> Indole + D-Glyceraldehyde 3-phosphate (R02340, EC 4.2.1.20). Catalysed by tryptophan synthase alpha chain: JL193_12845; tryptophan synthase beta chain: trpB.
- 2,3,4,5-Tetrahydrodipicolinate <=> LL-2,6-Diaminoheptanedioate. LL-2,6-Diaminoheptanedioate + 2-Oxoglutarate <=> 2,3,4,5-Tetrahydrodipicolinate + L-Glutamate + H2O (R07613, EC 2.6.1.83). Catalysed by LL-diaminopimelate aminotransferase: JL193_05435.
- Acetate <=> Acetyl-CoA. ATP + Acetate + CoA <=> AMP + Diphosphate + Acetyl-CoA (R00235, EC 6.2.1.1). Catalysed by acetyl-CoA synthetase: acs (JL193_01805), acs (JL193_06870).
- 5,10-Methylenetetrahydrofolate <=> 5-Methyltetrahydrofolate. 5-Methyltetrahydrofolate + NAD+ <=> 5,10-Methylenetetrahydrofolate + NADH + H+ (R07168, EC 1.5.1.54). Catalysed by methylenetetrahydrofolate reductase (NADH): metF (JL193_12300).
- 2-Oxo-3-hydroxy-4-phosphobutanoate <=> O-Phospho-4-hydroxy-L-threonine. O-Phospho-4-hydroxy-L-threonine + 2-Oxoglutarate <=> 2-Oxo-3-hydroxy-4-phosphobutanoate + L-Glutamate (R05085, EC 2.6.1.52). Catalysed by phosphoserine aminotransferase: serC.
- 3-Amino-2-oxopropyl phosphate <=> Pyridoxine phosphate. 3-Amino-2-oxopropyl phosphate + 1-Deoxy-D-xylulose 5-phosphate <=> Pyridoxine phosphate + Orthophosphate + 2 H2O (R05838, EC 2.6.99.2). Catalysed by pyridoxine 5-phosphate synthase: JL193_13245.
- Pyridoxine phosphate <=> Pyridoxal phosphate. Pyridoxine phosphate + Oxygen <=> Hydrogen peroxide + Pyridoxal phosphate (R00278, EC 1.4.3.5). Catalysed by pyridoxamine 5'-phosphate oxidase: pdxH (JL193_15850).
- D-Glyceraldehyde 3-phosphate <=> 3-Phospho-D-glycerate. D-Glyceraldehyde 3-phosphate + NADP+ + H2O <=> 3-Phospho-D-glycerate + NADPH + H+ (R01058, EC 1.2.1.9). Catalysed by glyceraldehyde-3-phosphate dehydrogenase (NADP+): JL193_06625.
- Inosine <=> Hypoxanthine. Inosine + Orthophosphate <=> Hypoxanthine + alpha-D-Ribose 1-phosphate (R01863, EC 2.4.2.1). Catalysed by purine-nucleoside phosphorylase: JL193_06055.
- Thiamin monophosphate <=> Thiamine. Thiamin monophosphate + H2O <=> Thiamine + Orthophosphate (R02135, EC 3.1.3.100). Catalysed by ribosome biogenesis GTPase / thiamine phosphate phosphatase: rsgA (JL193_05420).
- ADP-glucose <=> Amylose. ADP-glucose + Amylose <=> ADP + Amylose (R02421, EC 2.4.1.21). Catalysed by starch synthase: JL193_10380.
- Amylose <=> Starch (R02110, EC 2.4.1.18). Catalysed by 1,4-alpha-glucan branching enzyme: glgB (JL193_15415).
- L-Threonine <=> 2-Oxobutanoate. L-Threonine <=> 2-Oxobutanoate + Ammonia (R00996, EC 4.3.1.19). Catalysed by threonine dehydratase: ilvA (JL193_06635).
- (Gal)1 (GlcNAc)2 (S)1 <=> (Gal)1 (GlcNAc)1 (S)1. G13074 + H2O <=> G01391 + N-Acetyl-D-glucosamine (R07809, EC 3.2.1.52). Catalysed by hexosaminidase: JL193_08690, JL193_13045, JL193_13520.
- (Gal)1 (GlcNAc)2 (S)2 <=> (Gal)1 (GlcNAc)1 (S)1. G13073 + H2O <=> G01391 + N-Acetyl-D-glucosamine 6-sulfate (R07810, EC 3.2.1.52). Catalysed by hexosaminidase: JL193_08690, JL193_13045, JL193_13520.
- 7,8-Dihydroneopterin 3'-triphosphate <=> 6-Pyruvoyltetrahydropterin. 7,8-Dihydroneopterin 3'-triphosphate <=> 6-Pyruvoyltetrahydropterin + Triphosphate (R04286, EC 4.2.3.12). Catalysed by 6-pyruvoyltetrahydropterin/6-carboxytetrahydropterin synthase: JL193_02420, JL193_10840.
- L-Serine <=> O-Acetyl-L-serine. L-Serine + Acetyl-CoA <=> O-Acetyl-L-serine + CoA (R00586, EC 2.3.1.30). Catalysed by serine O-acetyltransferase: JL193_12270, JL193_16100.
- Ammonia <=> L-Glutamine. ATP + L-Glutamate + Ammonia <=> ADP + Orthophosphate + L-Glutamine (R00253, EC 6.3.1.2). Catalysed by glutamine synthetase: JL193_15370, JL193_15375.
- (2R)-3-Sulfolactate <=> 3-Sulfopyruvate. (2R)-3-Sulfolactate + NAD+ <=> 3-Sulfopyruvate + NADH + H+ (R07136, EC 1.1.1.37). Catalysed by malate dehydrogenase: mdh.
- N-Acetylornithine <=> L-Ornithine. N-Acetylornithine + H2O <=> Acetate + L-Ornithine (R00669, EC 3.5.1.16). Catalysed by acetylornithine deacetylase: JL193_00385.
- 4'-Dephosphorylated 1-PEtN-KDO-lipid A <=> H. pylori KDO-lipid A. 4'-Dephosphorylated 1-PEtN-KDO-lipid A + H2O <=> H. pylori KDO-lipid A + (R)-3-(Tetradecanoyloxy)hexadecanoic acid (R12204, EC 3.1.1.-). Catalysed by lipid A 3-O-deacylase: JL193_03195.
- L-Serine <=> Pyruvate. L-Serine <=> Pyruvate + Ammonia (R00220, EC 4.3.1.17, 4.3.1.19). Catalysed by L-serine dehydratase: JL193_14335; threonine dehydratase: ilvA.
- 8-Amino-7-(carboxyamino)nonanoate <=> Dethiobiotin. 8-Amino-7-(carboxyamino)nonanoate + ATP <=> Dethiobiotin + ADP + Orthophosphate (R12934, EC 6.3.3.3). Catalysed by dethiobiotin synthetase: bioD.
- (S)-Malate <=> Pyruvate + CO2. (S)-Malate + NADP+ <=> Pyruvate + CO2 + NADPH + H+ (R00216, EC 1.1.1.40). Catalysed by malate dehydrogenase (oxaloacetate-decarboxylating)(NADP+): JL193_10670.
- Sulfate <=> Adenylyl sulfate. ATP + Sulfate <=> Diphosphate + Adenylyl sulfate (R00529, EC 2.7.7.4). Catalysed by sulfate adenylyltransferase subunit 1: JL193_12240; sulfate adenylyltransferase subunit 2: cysD (JL193_12235).
- 3'-Phosphoadenylyl sulfate <=> Sulfite. Thioredoxin + 3'-Phosphoadenylyl sulfate <=> Thioredoxin disulfide + Sulfite + Adenosine 3',5'-bisphosphate (R02021, EC 1.8.4.8). Catalysed by phosphoadenosine phosphosulfate reductase: JL193_12230.
- Sulfite <=> Hydrogen sulfide. Hydrogen sulfide + 3 NADP+ + 3 H2O <=> Sulfite + 3 NADPH + 3 H+ (R00858, EC 1.8.1.2). Catalysed by sulfite reductase (NADPH) flavoprotein alpha-component: JL193_03640.
- 1-Acyl-sn-glycerol 3-phosphate <=> Phosphatidate. Phosphatidate + CoA <=> 1-Acyl-sn-glycerol 3-phosphate + Acyl-CoA (R02241, EC 2.3.1.51). Catalysed by 1-acyl-sn-glycerol-3-phosphate acyltransferase: JL193_07440, JL193_10680.
- Canthaxanthin <=> Phoenicoxanthin. Canthaxanthin + 2 Reduced ferredoxin + H+ + Oxygen <=> Phoenicoxanthin + 2 Oxidized ferredoxin + H2O (R07568, EC 1.14.15.24). Catalysed by beta-carotene 3-hydroxylase: JL193_00365.

This pathway is Metabolic pathways - Polaribacter batillariae.
KEGG pathway pbat01100
